One subsystem of blankName (saracardoso/Metabolic_Models), a genome-scale metabolic model of Homo sapiens: 74 reactions and 66 genes.

reaction | equation | compartment | EC | gene rule | PMID
MAR00453 | glyceraldehyde + H+ + NADPH => glycerol + NADP+ | cytosol | 1.1.1.1, 1.1.1.2, 1.1.1.21, 1.1.1.72 | AKR1B1 or AKR1A1 or ADH6 or ADH1A or ADH7 or ADH1B or ADH5 or AKR1B10 or ADH4 or ADH1C | 11716357, 6753936, 6815419, 8916913, 9693960 Closed in the default model.
MAR00456 | glyceraldehyde + H2O + NAD+ => glycerate + 2 H+ + NADH | cytosol | 1.2.1.3 | ALDH3A2 or ALDH2 or ALDH1B1 or ALDH9A1 or ALDH7A1 | 12705826, 170276, 6189823, 6285247, 8155713 Closed in the default model.
MAR00458 | glycerol + NADP+ => glyceraldehyde + H+ + NADPH | mitochondria | 1.1.1.1, 1.1.1.2, 1.1.1.21, 1.1.1.72 | AKR1B1 or AKR1A1 or ADH6 or ADH1A or ADH7 or ADH1B or ADH5 or AKR1B10 or ADH4 or ADH1C | 11716357, 6753936, 6815419, 8916913, 9693960 Closed in the default model.
MAR00459 | glyceraldehyde + H2O + NAD+ => glycerate + 2 H+ + NADH | mitochondria | 1.2.1.3 | ALDH3A2 or ALDH2 or ALDH1B1 or ALDH9A1 or ALDH7A1 | 12705826, 170276, 6189823, 6285247, 8155713 Closed in the default model.
MAR00486 | lauroyl-CoA + sn-glycerol-3-phosphate => 1-acylglycerol-3P-laur + CoA | cytosol | 2.3.1.15 | GPAM or GPAT3 or GPAT4 or GPAT2 | 12573444, 17170135, 17389595
MAR00487 | sn-glycerol-3-phosphate + tridecanoyl-CoA => 1-acylglycerol-3P-tridec + CoA | cytosol | 2.3.1.15 | GPAM or GPAT3 or GPAT4 or GPAT2 | 12573444, 17170135, 17389595
MAR00488 | myristoyl-CoA + sn-glycerol-3-phosphate => 1-acylglycerol-3P-myrist + CoA | cytosol | 2.3.1.15 | GPAM or GPAT3 or GPAT4 or GPAT2 | 12573444, 17170135, 17389595
MAR00489 | (9E)-tetradecenoyl-CoA + sn-glycerol-3-phosphate => 1-acylglycerol-3P-9-tetrade + CoA | cytosol | 2.3.1.15 | GPAM or GPAT3 or GPAT4 or GPAT2 | 12573444, 17170135, 17389595
MAR00490 | (7Z)-tetradecenoyl-CoA + sn-glycerol-3-phosphate => 1-acylglycerol-3P-7-tetrade + CoA | cytosol | 2.3.1.15 | GPAM or GPAT3 or GPAT4 or GPAT2 | 12573444, 17170135, 17389595
MAR00491 | 5-tetradecenoyl-CoA + sn-glycerol-3-phosphate => 1-acylglycerol-3P-5-tetrade + CoA | cytosol | 2.3.1.15 | GPAM or GPAT3 or GPAT4 or GPAT2 | 12573444, 17170135, 17389595
MAR00492 | pentadecanoyl-CoA + sn-glycerol-3-phosphate => 1-acylglycerol-3P-pentade + CoA | cytosol | 2.3.1.15 | GPAM or GPAT3 or GPAT4 or GPAT2 | 12573444, 17170135, 17389595
MAR00493 | palmitoyl-CoA + sn-glycerol-3-phosphate => 1-acylglycerol-3P-palm + CoA | cytosol | 2.3.1.15 | GPAM or GPAT3 or GPAT4 or GPAT2 | 12573444, 17170135, 17389595
MAR00494 | palmitoleoyl-CoA + sn-glycerol-3-phosphate => 1-acylglycerol-3P-palmn + CoA | cytosol | 2.3.1.15 | GPAM or GPAT3 or GPAT4 or GPAT2 | 12573444, 17170135, 17389595 Closed in the default model.
MAR00495 | 7-hexadecenoyl-CoA + sn-glycerol-3-phosphate => 1-acylglycerol-3P-7-hexade + CoA | cytosol | 2.3.1.15 | GPAM or GPAT3 or GPAT4 or GPAT2 | 12573444, 17170135, 17389595
MAR00496 | heptadecanoyl-CoA + sn-glycerol-3-phosphate => 1-acylglycerol-3P-heptade + CoA | cytosol | 2.3.1.15 | GPAM or GPAT3 or GPAT4 or GPAT2 | 12573444, 17170135, 17389595
MAR00497 | (10Z)-heptadecenoyl-CoA + sn-glycerol-3-phosphate => 1-acylglycerol-3P-10-heptade + CoA | cytosol | 2.3.1.15 | GPAM or GPAT3 or GPAT4 or GPAT2 | 12573444, 17170135, 17389595
MAR00498 | 9-heptadecenoyl-CoA + sn-glycerol-3-phosphate => 1-acylglycerol-3P-9-heptade + CoA | cytosol | 2.3.1.15 | GPAM or GPAT3 or GPAT4 or GPAT2 | 12573444, 17170135, 17389595
MAR00499 | sn-glycerol-3-phosphate + stearoyl-CoA => 1-acylglycerol-3P-stea + CoA | cytosol | 2.3.1.15 | GPAM or GPAT3 or GPAT4 or GPAT2 | 12573444, 17170135, 17389595
MAR00500 | (13Z)-octadecenoyl-CoA + sn-glycerol-3-phosphate => 1-acylglycerol-3P-13-octade + CoA | cytosol | 2.3.1.15 | GPAM or GPAT3 or GPAT4 or GPAT2 | 12573444, 17170135, 17389595
MAR00501 | cis-vaccenoyl-CoA + sn-glycerol-3-phosphate => 1-acylglycerol-3P-cis-vac + CoA | cytosol | 2.3.1.15 | GPAM or GPAT3 or GPAT4 or GPAT2 | 12573444, 17170135, 17389595
MAR00502 | oleoyl-CoA + sn-glycerol-3-phosphate => 1-acylglycerol-3P-ol + CoA | cytosol | 2.3.1.15 | GPAM or GPAT3 or GPAT4 or GPAT2 | 12573444, 17170135, 17389595
MAR00503 | (9E)-octadecenoyl-CoA + sn-glycerol-3-phosphate => 1-acylglycerol-3P-9-octade + CoA | cytosol | 2.3.1.15 | GPAM or GPAT3 or GPAT4 or GPAT2 | 12573444, 17170135, 17389595
MAR00504 | (7Z)-octadecenoyl-CoA + sn-glycerol-3-phosphate => 1-acylglycerol-3P-7-octade + CoA | cytosol | 2.3.1.15 | GPAM or GPAT3 or GPAT4 or GPAT2 | 12573444, 17170135, 17389595
MAR00505 | (6Z,9Z)-octadecadienoyl-CoA + sn-glycerol-3-phosphate => 1-acylglycerol-3P-6,9-octa + CoA | cytosol | 2.3.1.15 | GPAM or GPAT3 or GPAT4 or GPAT2 | 12573444, 17170135, 17389595
MAR00506 | nonadecanoyl-CoA + sn-glycerol-3-phosphate => 1-acylglycerol-3P-nanode + CoA | cytosol | 2.3.1.15 | GPAM or GPAT3 or GPAT4 or GPAT2 | -
MAR00507 | eicosanoyl-CoA + sn-glycerol-3-phosphate => 1-acylglycerol-3P-eico + CoA | cytosol | 2.3.1.15 | GPAM or GPAT3 or GPAT4 or GPAT2 | 12573444, 17170135, 17389595
MAR00508 | (13Z)-eicosenoyl-CoA + sn-glycerol-3-phosphate => 1-acylglycerol-3P-13-eicose + CoA | cytosol | 2.3.1.15 | GPAM or GPAT3 or GPAT4 or GPAT2 | 12573444, 17170135, 17389595
MAR00509 | (11Z)-eicosenoyl-CoA + sn-glycerol-3-phosphate => 1-acylglycerol-3P-11-eico + CoA | cytosol | 2.3.1.15 | GPAM or GPAT3 or GPAT4 or GPAT2 | 12573444, 17170135, 17389595
MAR00510 | 9-eicosenoyl-CoA + sn-glycerol-3-phosphate => 1-acylglycerol-3P-9-eicose + CoA | cytosol | 2.3.1.15 | GPAM or GPAT3 or GPAT4 or GPAT2 | 12573444, 17170135, 17389595
MAR00511 | (8Z,11Z)-eicosadienoyl-CoA + sn-glycerol-3-phosphate => 1-acylglycerol-3P-8,11-eico + CoA | cytosol | 2.3.1.15 | GPAM or GPAT3 or GPAT4 or GPAT2 | 12573444, 17170135, 17389595
MAR00512 | (5Z,8Z,11Z)-eicosatrienoyl-CoA + sn-glycerol-3-phosphate => 1-acylglycerol-3P-5,8,11-eico + CoA | cytosol | 2.3.1.15 | GPAM or GPAT3 or GPAT4 or GPAT2 | 12573444, 17170135, 17389595
MAR00513 | heneicosanoyl-CoA + sn-glycerol-3-phosphate => 1-acylglycerol-3P-heneico + CoA | cytosol | 2.3.1.15 | GPAM or GPAT3 or GPAT4 or GPAT2 | -
MAR00514 | docosanoyl-CoA + sn-glycerol-3-phosphate => 1-acylglycerol-3P-docosa + CoA | cytosol | 2.3.1.15 | GPAM or GPAT3 or GPAT4 or GPAT2 | 12573444, 17170135, 17389595
MAR00515 | (13Z)-docosenoyl-CoA + sn-glycerol-3-phosphate => 1-acylglycerol-3P-13-docose + CoA | cytosol | 2.3.1.15 | GPAM or GPAT3 or GPAT4 or GPAT2 | 12573444, 17170135, 17389595
MAR00516 | (11Z)-docosenoyl-CoA + sn-glycerol-3-phosphate => 1-acylglycerol-3P-11-docose + CoA | cytosol | 2.3.1.15 | GPAM or GPAT3 or GPAT4 or GPAT2 | 12573444, 17170135, 17389595
MAR00517 | sn-glycerol-3-phosphate + tricosanoyl-CoA => 1-acylglycerol-3P-trico + CoA | cytosol | 2.3.1.15 | GPAM or GPAT3 or GPAT4 or GPAT2 | 12573444, 17170135, 17389595
MAR00518 | sn-glycerol-3-phosphate + tetracosanoyl-CoA => 1-acylglycerol-3P-tetraco + CoA | cytosol | 2.3.1.15 | GPAM or GPAT3 or GPAT4 or GPAT2 | 12573444, 17170135, 17389595
MAR00519 | (15Z)-tetracosenoyl-CoA + sn-glycerol-3-phosphate => 1-acylglycerol-3P-15-tetra + CoA | cytosol | 2.3.1.15 | GPAM or GPAT3 or GPAT4 or GPAT2 | 12573444, 17170135, 17389595
MAR00520 | hexacosanoyl-CoA + sn-glycerol-3-phosphate => 1-acylglycerol-3P-hexacosa + CoA | cytosol | 2.3.1.15 | GPAM or GPAT3 or GPAT4 or GPAT2 | 12573444, 17170135, 17389595
MAR00521 | hexacosenoyl-CoA + sn-glycerol-3-phosphate => 1-acylglycerol-3P-hexecose + CoA | cytosol | 2.3.1.15 | GPAM or GPAT3 or GPAT4 or GPAT2 | 12573444, 17170135, 17389595
MAR00522 | linolenoyl-CoA + sn-glycerol-3-phosphate => 1-acylglycerol-3P-linolen + CoA | cytosol | 2.3.1.15 | GPAM or GPAT3 or GPAT4 or GPAT2 | 12573444, 17170135, 17389595
MAR00523 | (6Z,9Z,12Z,15Z)-octadecatetraenoyl-CoA + sn-glycerol-3-phosphate => 1-acylglycerol-3P-6,9,12,15-octa + CoA | cytosol | 2.3.1.15 | GPAM or GPAT3 or GPAT4 or GPAT2 | 12573444, 17170135, 17389595
MAR00524 | (8Z,11Z,14Z,17Z)-eicosatetraenoyl-CoA + sn-glycerol-3-phosphate => 1-acylglycerol-3P-8,11,14,17-eico + CoA | cytosol | 2.3.1.15 | GPAM or GPAT3 or GPAT4 or GPAT2 | 12573444, 17170135, 17389595
MAR00525 | (5Z,8Z,11Z,14Z,17Z)-eicosapentaenoyl-CoA + sn-glycerol-3-phosphate => 1-acylglycerol-3P-5,8,11,14,17-eico + CoA | cytosol | 2.3.1.15 | GPAM or GPAT3 or GPAT4 or GPAT2 | 12573444, 17170135, 17389595
MAR00526 | (7Z,10Z,13Z,16Z,19Z)-docosapentaenoyl-CoA + sn-glycerol-3-phosphate => 1-acylglycerol-3P-7,10,13,16,19-docosa + CoA | cytosol | 2.3.1.15 | GPAM or GPAT3 or GPAT4 or GPAT2 | 12573444, 17170135, 17389595
MAR00527 | (9Z,12Z,15Z,18Z,21Z)-tetracosapentaenoyl-CoA + sn-glycerol-3-phosphate => 1-acylglycerol-3P-9,12,15,18,21-tetra + CoA | cytosol | 2.3.1.15 | GPAM or GPAT3 or GPAT4 or GPAT2 | 12573444, 17170135, 17389595
MAR00528 | (6Z,9Z,12Z,15Z,18Z,21Z)-tetracosahexaenoyl-CoA + sn-glycerol-3-phosphate => 1-acylglycerol-3P-6,9,12,15,18,21-tetra + CoA | cytosol | 2.3.1.15 | GPAM or GPAT3 or GPAT4 or GPAT2 | 12573444, 17170135, 17389595
MAR00529 | (4Z,7Z,10Z,13Z,16Z,19Z)-docosahexaenoyl-CoA + sn-glycerol-3-phosphate => 1-acylglycerol-3P-4,7,10,13,16,19-doco + CoA | cytosol | 2.3.1.15 | GPAM or GPAT3 or GPAT4 or GPAT2 | 12573444, 17170135, 17389595
MAR00530 | (11Z,14Z,17Z)-eicosatrienoyl-CoA + sn-glycerol-3-phosphate => 1-acylglycerol-3P-11,14,17-eico + CoA | cytosol | 2.3.1.15 | GPAM or GPAT3 or GPAT4 or GPAT2 | 12573444, 17170135, 17389595
MAR00531 | 13,16,19-docosatrienoyl-CoA + sn-glycerol-3-phosphate => 1-acylglycerol-3P-13,16,19-doco + CoA | cytosol | 2.3.1.15 | GPAM or GPAT3 or GPAT4 or GPAT2 | 12573444, 17170135, 17389595
MAR00532 | 10,13,16,19-docosatetraenoyl-CoA + sn-glycerol-3-phosphate => 1-acylglycerol-3P-10,13,16,19-doco + CoA | cytosol | 2.3.1.15 | GPAM or GPAT3 or GPAT4 or GPAT2 | 12573444, 17170135, 17389595
MAR00533 | 12,15,18,21-tetracosatetraenoyl-CoA + sn-glycerol-3-phosphate => 1-acylglycerol-3P-12,15,18,21-tetra + CoA | cytosol | 2.3.1.15 | GPAM or GPAT3 or GPAT4 or GPAT2 | 12573444, 17170135, 17389595
MAR00534 | linoleoyl-CoA + sn-glycerol-3-phosphate => 1-acylglycerol-3P-lin + CoA | cytosol | 2.3.1.15 | GPAM or GPAT3 or GPAT4 or GPAT2 | 12573444, 17170135, 17389595
MAR00535 | gamma-linolenoyl-CoA + sn-glycerol-3-phosphate => 1-acylglycerol-3P-gamma-lin + CoA | cytosol | 2.3.1.15 | GPAM or GPAT3 or GPAT4 or GPAT2 | 12573444, 17170135, 17389595
MAR00536 | dihomo-gamma-linolenoyl-CoA + sn-glycerol-3-phosphate => 1-acylglycerol-3P-dihomo-gamma + CoA | cytosol | 2.3.1.15 | GPAM or GPAT3 or GPAT4 or GPAT2 | 12573444, 17170135, 17389595
MAR00537 | arachidonyl-CoA + sn-glycerol-3-phosphate => 1-acylglycerol-3P-arach + CoA | cytosol | 2.3.1.15 | GPAM or GPAT3 or GPAT4 or GPAT2 | 12573444, 17170135, 17389595
MAR00538 | (7Z,10Z,13Z,16Z)-docosatetraenoyl-CoA + sn-glycerol-3-phosphate => 1-acylglycerol-3P-7,10,13,16-docosa + CoA | cytosol | 2.3.1.15 | GPAM or GPAT3 or GPAT4 or GPAT2 | 12573444, 17170135, 17389595
MAR00539 | (9Z,12Z,15Z,18Z)-tetracosatetraenoyl-CoA + sn-glycerol-3-phosphate => 1-acylglycerol-3P-9,12,15,18-tetraco + CoA | cytosol | 2.3.1.15 | GPAM or GPAT3 or GPAT4 or GPAT2 | 12573444, 17170135, 17389595
MAR00540 | (6Z,9Z,12Z,15Z,18Z)-tetracosapentaenoyl-CoA + sn-glycerol-3-phosphate => 1-acylglycerol-3P-6,9,12,15,18-tetraco + CoA | cytosol | 2.3.1.15 | GPAM or GPAT3 or GPAT4 or GPAT2 | 12573444, 17170135, 17389595
MAR00541 | (4Z,7Z,10Z,13Z,16Z)-docosapentaenoyl-CoA + sn-glycerol-3-phosphate => 1-acylglycerol-3P-4,7,10,13,16-docosa + CoA | cytosol | 2.3.1.15 | GPAM or GPAT3 or GPAT4 or GPAT2 | 12573444, 17170135, 17389595
MAR00542 | (11Z,14Z)-eicosadienoyl-CoA + sn-glycerol-3-phosphate => 1-acylglycerol-3P-11,14-eicosa + CoA | cytosol | 2.3.1.15 | GPAM or GPAT3 or GPAT4 or GPAT2 | 12573444, 17170135, 17389595
MAR00543 | (13Z,16Z)-docosadienoyl-CoA + sn-glycerol-3-phosphate => 1-acylglycerol-3P-13,16-docosa + CoA | cytosol | 2.3.1.15 | GPAM or GPAT3 or GPAT4 or GPAT2 | 12573444, 17170135, 17389595
MAR00544 | 10,13,16-docosatrienoyl-CoA + sn-glycerol-3-phosphate => 1-acylglycerol-3P-10,13,16-docosa + CoA | cytosol | 2.3.1.15 | GPAM or GPAT3 or GPAT4 or GPAT2 | 12573444, 17170135, 17389595
MAR00673 | 1-acylglycerol-LD-TG1 pool + ATP => ADP + H+ + 1-acylglycerol-3P pool | cytosol | 2.7.1.94 | AGK | - Closed in the default model.
MAR00588 | 1-acylglycerol-3P pool + acyl-CoA pool => CoA + phosphatidate-LD-TAG pool | cytosol | 2.3.1.51 | ABHD5 or AGPAT4 or MBOAT2 or AGPAT5 or AGPAT3 or AGPAT2 or MBOAT1 or LCLAT1 or AGPAT1 | 16620771
MAR00596 | H2O + phosphatidate-LD-TAG pool => 1,2-diacylglycerol-LD-TAG pool + Pi | cytosol | 3.1.3.4 | PLPP1 or LPIN2 or PLPPR2 or PLPPR4 or PLPPR3 or LPIN3 or LPIN1 or PLPP2 or PLPP5 or PLPP3 or PLPP4 | 15258914, 8403799
MAR00674 | 1-acylglycerol-LD-PC pool + ATP => ADP + H+ + 1-acylglycerol-3P pool | cytosol | 2.7.1.94 | AGK | - Closed in the default model.
MAR00675 | 1-acylglycerol-LD-PE pool + ATP => ADP + H+ + 1-acylglycerol-3P pool | cytosol | 2.7.1.94 | AGK | - Closed in the default model.
MAR00676 | 1-acylglycerol-LD-PS pool + ATP => ADP + H+ + 1-acylglycerol-3P pool | cytosol | 2.7.1.94 | AGK | - Closed in the default model.
MAR00677 | 1-acylglycerol-LD-PI pool + ATP => ADP + H+ + 1-acylglycerol-3P pool | cytosol | 2.7.1.94 | AGK | -
MAR00678 | 1-acylglycerol-LD-SM pool + ATP => ADP + H+ + 1-acylglycerol-3P pool | cytosol | 2.7.1.94 | AGK | - Closed in the default model.
MAR04296 | ethanolamine-phosphate + H2O => acetaldehyde + H+ + NH3 + Pi | cytosol | 4.2.3.2 | ETNPPL | 5498429 Closed in the default model.
MAR04390 | DHAP + H2O => glycerone + Pi | extracellular | 3.1.3.1 | ALPL or ALPP or ALPG or ALPI | 1730777, 3042787 Closed in the default model.
MAR05254 | H2O + PC-LD pool => 2-lysolecithin pool + H+ + fatty acid pool | lysosome | 3.1.1.4 | PLA2G10 or PLA2G3 or PLA2G4C or PLA2G4A or PLA2G2D or PLA2G12A or PLA2G5 or PLA2G12B or PLA2G2F or PLA2G4D or PLB1 or PLA2G4F or JMJD7-PLA2G4B or PLA2G1B or PLAAT3 or PLA2G6 or PLA2G2C or PLA2G4E or PLA2G2A or PLA2G2E or PLA2G4B | 11275266, 14744027, 7356635 Closed in the default model.

Subsystem: Glycerolipid metabolism